SRR9219867.asm1 (Gibbons-Lab/2021_microbiome_course_data): Nucleotides
Organism: an organism or community that the file does not name
7 reactions and 7 genes.
The model file names no subsystems; reactions are grouped by the subsystem or pathway that their identifiers have in BiGG, VMH, KEGG or MetaCyc, so a group may be only a fragment of its pathway.

1. Adenylate kinase (d form) (ADKd)
   DAMP + DATP <=> 2 DADP  (cytosol)
   Genes: k141_231_6

2. 3'-Phospho-5'-adenylyl sulfate 3'-phosphohydrolase (BPNT2), EC 3.1.3.7
   H2O + 3'-Phosphoadenylyl sulfate => Adenosine 5'-phosphosulfate + Phosphate  (cytosol)
   Genes: k141_20_18

3. Adenylate kinase (CPK1)
   CMP + CTP <=> 2 CDP  (cytosol)
   Genes: k141_231_6

4. Adenylate kinase (CYTK2_1)
   CTP + DCMP <=> CDP + DCDP  (cytosol)
   Genes: k141_231_6

5. Nucleoside-diphosphatase (dUDP) (NDP8), EC 3.6.1.23
   DUDP + H2O => DUMP + H+ + Phosphate  (cytosol)
   Genes: k141_277_26

6. Nucleoside-diphosphate kinase (ATP dIDP) (NDPK10), EC 2.7.4.6
   ATP + DIDP; 2'-deoxyinosine-5'-diphosphate(3-) <=> ADP + DITP(4-)  (cytosol)
   Genes: k141_134_65

7. Sulfate adenylyltransferase (SADT), EC 2.7.7.4
   ATP + H+ + Sulfate => Adenosine 5'-phosphosulfate + Diphosphate  (cytosol)
   Genes: k141_79_96 or (k141_79_97 and k141_79_98)